Lactobacillus reuteri strain KLR2008 (Tjmoutinho/Lactobacillus): Galactose metabolism
Organism: Limosilactobacillus reuteri
15 reactions and 11 genes.
The model file names no subsystems; reactions are grouped by the subsystem or pathway that their identifiers have in BiGG, VMH, KEGG or MetaCyc, so a group may be only a fragment of its pathway.

reaction | equation | compartment | EC | gene rule | PMID
UDPglucose 4-epimerase | UDP-glucose <-> UDP-galactose | cytosol | 5.1.3.2 | 1598_._305_._peg_._236 | -
UDP-D-galactopyranose furanomutase | UDP-galactose <-> UDP-D-galacto-1,4-furanose | cytosol | 5.4.99.9 | 1598_._305_._peg_._1251 or 1598_._305_._peg_._1252 | -
UTP:alpha-D-galactose-1-phosphate uridylyltransferase | UTP + D-Galactose 1-phosphate <-> PPi + UDP-galactose | cytosol | 2.7.7.10 | 1598_._305_._peg_._683 | -
D-Galactose 6-phosphate ketol-isomerase | 6-Phospho-D-galactose <-> D-Tagatose 6-phosphate | cytosol | 5.3.1.26 | 1598_._305_._peg_._529 | -
UTP:D-Tagatose 6-phosphate 1-phosphotransferase | UTP + D-Tagatose 6-phosphate <-> UDP + H+ + D-Tagatose 1,6-biphosphate | cytosol | 2.7.1.11 | 1598_._305_._peg_._1768 or 1598_._305_._peg_._512 | -
CTP:D-Tagatose 6-phosphate 1-phosphotransferase | CTP + D-Tagatose 6-phosphate <-> H+ + CDP + D-Tagatose 1,6-biphosphate | cytosol | 2.7.1.11 | 1598_._305_._peg_._1768 or 1598_._305_._peg_._512 | -
ATP:D-tagatose-6-phosphate 1-phosphotransferase | ATP + D-Tagatose 6-phosphate <-> ADP + H+ + D-Tagatose 1,6-biphosphate | cytosol | 2.7.1.11, 2.7.1.144, 2.7.1.56 | (1598_._305_._peg_._1768 or 1598_._305_._peg_._512) or 1598_._305_._peg_._684 | -
ITP:D-Tagatose 6-phosphate 1-phosphotransferase | ITP + D-Tagatose 6-phosphate <-> H+ + IDP + D-Tagatose 1,6-biphosphate | cytosol | 2.7.1.11 | 1598_._305_._peg_._1768 or 1598_._305_._peg_._512 | -
a-galactosidase (stachyose) | H2O + Stachyose -> Galactose + Melitose | cytosol | 3.2.1.22 | 1598_._305_._peg_._666 | -
melibiose galactohydrolase | H2O + Melibiose <-> D-Glucose + Galactose | cytosol | 3.2.1.22 | 1598_._305_._peg_._666 | -
ATP:D-galactose 1-phosphotransferase | ATP + Galactose <-> ADP + H+ + D-Galactose 1-phosphate | cytosol | 2.7.1.6 | 1598_._305_._peg_._684 | -
Raffinose galactohydrolase | H2O + Melitose -> Sucrose + Galactose | cytosol | 3.2.1.22 | 1598_._305_._peg_._666 | -
sucrose glucohydrolase | H2O + Sucrose -> D-Glucose + D-Fructose | cytosol | 3.2.1.10, 3.2.1.20, 3.2.1.48 | 1598_._305_._peg_._1159 | -
2-dehydro-3-deoxy-D-galactonate-6-phosphate D-glyceraldehyde-3-phosphate-lyase (pyruvate-forming) | 2-Dehydro-3-deoxy-D-galactonate 6-phosphate <-> Pyruvate + Glyceraldehyde3-phosphate | cytosol | 4.1.2.21, 4.1.2.55 | 1598_._305_._peg_._504 | -
rxn03838 | H2O + Manninotriose -> Galactose + Melibiose | cytosol | 3.2.1.22 | 1598_._305_._peg_._666 | -

Genes: 1598_._305_._peg_._1768, 1598_._305_._peg_._512, 1598_._305_._peg_._684, 1598_._305_._peg_._236, 1598_._305_._peg_._1159, 1598_._305_._peg_._1251, 1598_._305_._peg_._1252, 1598_._305_._peg_._529, 1598_._305_._peg_._666, 1598_._305_._peg_._683, 1598_._305_._peg_._504